Porphyrin and chlorophyll metabolism in Pseudomonas putida KT2440
Subsystem of m9-EX_glc_e:7.44Context_Model (extrevaro/e-merlin), a genome-scale metabolic model of Pseudomonas putida KT2440. It holds 5 reactions and 5 genes.
The model file names no subsystems; reactions are grouped by the subsystem or pathway that their identifiers have in BiGG, VMH, KEGG or MetaCyc, so a group may be only a fragment of its pathway.

- ATP C10H12N5O13P3 + Cob(I)yrinate a,c diamide + H+ -> Adenosyl cobyrinate diamide + Inorganic triphosphate in the cytosol. Cob(I)yrinic acid a,c-diamide adenosyltransferase (EC 2.5.1.17), encoded by PP_1672.
- S-Adenosyl-L-methionine + Precorrin 3B -> S-Adenosyl-L-homocysteine + 3 H+ + Precorrin 4 in the cytosol. Precorrin-3B C17-methyltransferase (EC 2.1.1.131), encoded by PP_4826.
- S-Adenosyl-L-methionine + Precorrin 4 -> S-Adenosyl-L-homocysteine + H+ + Precorrin 5 in the cytosol. Precorrin-4 C11-methyltransferase (EC 2.1.1.133), encoded by PP_3410.
- S-Adenosyl-L-methionine + Dihydrosirohydrochlorin -> S-Adenosyl-L-homocysteine + H+ + Precorrin 3 A in the cytosol. Precorrin-2 C20-methyltransferase (EC 2.1.1.130), encoded by PP_4827.
- H+ + Nicotinamide adenine dinucleotide phosphate - reduced + Precorrin 6A -> Nicotinamide adenine dinucleotide phosphate + Precorrin 6B in the cytosol. Precorrin-6A reductase (EC 1.3.1.54), encoded by PP_4832.

Genes: PP_1672, PP_3410, PP_4826, PP_4827, PP_4832